modelPP_SOD (edkerk/pcSecYeastSpecies): Reactions with no subsystem (part 57 of 128)
Organism: Komagataella phaffii GS115
18082 reactions and 849 genes.

9520. r_PAS_chr4_0717_subunit_degradation
   1053 H2O + 1053 ATP + PAS_chr4_0717_subunit → 1053 H+ + 1053 Phosphate + 38 L-Glutamine + 74 L-Glutamate + 1053 ADP + 14 L-Methionine + 66 L-Serine + 62 L-Alanine + 65 L-Aspartate + 43 Glycine + 29 L-Asparagine + 42 L-Arginine + 3 L-Tryptophan + 40 L-Phenylalanine + 78 L-Lysine + 18 L-Tyrosine + 53 L-Threonine + 65 L-Leucine + 14 L-Histidine + 44 L-Valine + 31 L-Proline + 32 L-Isoleucine  (cytoplasm)

9521. r_PAS_chr4_0728_subunit_degradation
   985 H2O + 985 ATP + PAS_chr4_0728_subunit → 985 H+ + 985 Phosphate + 38 L-Glutamine + 66 L-Glutamate + 985 ADP + 13 L-Methionine + 49 L-Serine + 48 L-Alanine + 51 L-Aspartate + 49 Glycine + 21 L-Asparagine + 46 L-Arginine + 5 L-Tryptophan + 23 L-Phenylalanine + 74 L-Lysine + 13 L-Tyrosine + 39 L-Threonine + 2 L-Cysteine + 79 L-Leucine + 18 L-Histidine + 53 L-Valine + 34 L-Proline + 38 L-Isoleucine  (cytoplasm)

9522. r_PAS_chr4_0742_subunit_degradation
   838 H2O + 838 ATP + PAS_chr4_0742_subunit → 838 H+ + 838 Phosphate + 23 L-Glutamine + 61 L-Glutamate + 838 ADP + 14 L-Methionine + 49 L-Serine + 40 L-Alanine + 36 L-Aspartate + 23 Glycine + 31 L-Asparagine + 36 L-Arginine + 6 L-Tryptophan + 30 L-Phenylalanine + 60 L-Lysine + 16 L-Tyrosine + 21 L-Threonine + 6 L-Cysteine + 80 L-Leucine + 14 L-Histidine + 39 L-Valine + 16 L-Proline + 45 L-Isoleucine  (cytoplasm)

9523. r_PAS_chr4_0750_subunit_degradation
   248 H2O + 248 ATP + PAS_chr4_0750_subunit → 248 H+ + 248 Phosphate + 14 L-Glutamine + 25 L-Glutamate + 248 ADP + 3 L-Methionine + 10 L-Serine + 6 L-Alanine + 16 L-Aspartate + 6 Glycine + 10 L-Asparagine + 12 L-Arginine + L-Tryptophan + 6 L-Phenylalanine + 29 L-Lysine + 7 L-Threonine + L-Cysteine + 18 L-Leucine + 2 L-Histidine + 11 L-Valine + 9 L-Proline + 6 L-Isoleucine  (cytoplasm)

9524. r_PAS_chr4_0761_subunit_degradation
   2327 H2O + 2327 ATP + PAS_chr4_0761_subunit → 2327 H+ + 2327 Phosphate + 85 L-Glutamine + 95 L-Glutamate + 2327 ADP + 16 L-Methionine + 202 L-Serine + 72 L-Alanine + 104 L-Aspartate + 51 Glycine + 110 L-Asparagine + 59 L-Arginine + 11 L-Tryptophan + 96 L-Phenylalanine + 116 L-Lysine + 60 L-Tyrosine + 99 L-Threonine + 16 L-Cysteine + 263 L-Leucine + 29 L-Histidine + 124 L-Valine + 46 L-Proline + 137 L-Isoleucine  (cytoplasm)

9525. r_PAS_chr4_0803_subunit_degradation
   380 H2O + 380 ATP + PAS_chr4_0803_subunit → 380 H+ + 380 Phosphate + 11 L-Glutamine + 28 L-Glutamate + 380 ADP + 8 L-Methionine + 13 L-Serine + 9 L-Alanine + 14 L-Aspartate + 13 Glycine + 18 L-Asparagine + 28 L-Arginine + L-Tryptophan + 21 L-Phenylalanine + 29 L-Lysine + 7 L-Tyrosine + 18 L-Threonine + L-Cysteine + 21 L-Leucine + 8 L-Histidine + 17 L-Valine + 15 L-Proline + 14 L-Isoleucine  (cytoplasm)

9526. r_PAS_chr4_0831_subunit_degradation
   1545 H2O + 1545 ATP + PAS_chr4_0831_subunit → 1545 H+ + 1545 Phosphate + 50 L-Glutamine + 68 L-Glutamate + 1545 ADP + 16 L-Methionine + 115 L-Serine + 55 L-Alanine + 66 L-Aspartate + 50 Glycine + 58 L-Asparagine + 44 L-Arginine + 12 L-Tryptophan + 71 L-Phenylalanine + 90 L-Lysine + 38 L-Tyrosine + 77 L-Threonine + 9 L-Cysteine + 127 L-Leucine + 31 L-Histidine + 73 L-Valine + 58 L-Proline + 82 L-Isoleucine  (cytoplasm)

9527. r_PAS_chr4_0872_subunit_degradation
   208 H2O + 208 ATP + PAS_chr4_0872_subunit → 208 H+ + 208 Phosphate + 10 L-Glutamine + 15 L-Glutamate + 208 ADP + 5 L-Methionine + 12 L-Serine + 6 L-Alanine + 11 L-Aspartate + 5 Glycine + 6 L-Asparagine + 21 L-Arginine + L-Tryptophan + 2 L-Phenylalanine + 22 L-Lysine + 2 L-Tyrosine + 6 L-Threonine + 12 L-Leucine + 6 L-Histidine + 5 L-Valine + 4 L-Proline + 10 L-Isoleucine  (cytoplasm)

9528. r_PAS_chr4_0901_subunit_degradation
   366 H2O + 366 ATP + PAS_chr4_0901_subunit → 366 H+ + 366 Phosphate + 6 L-Glutamine + 28 L-Glutamate + 366 ADP + 8 L-Methionine + 26 L-Serine + 15 L-Alanine + 22 L-Aspartate + 14 Glycine + 11 L-Asparagine + 22 L-Arginine + 14 L-Phenylalanine + 31 L-Lysine + 4 L-Tyrosine + 16 L-Threonine + L-Cysteine + 24 L-Leucine + 4 L-Histidine + 13 L-Valine + 8 L-Proline + 16 L-Isoleucine  (cytoplasm)

9529. r_PAS_chr4_0930_subunit_degradation
   964 H2O + 964 ATP + PAS_chr4_0930_subunit → 964 H+ + 964 Phosphate + 34 L-Glutamine + 68 L-Glutamate + 964 ADP + 8 L-Methionine + 60 L-Serine + 31 L-Alanine + 60 L-Aspartate + 23 Glycine + 38 L-Asparagine + 32 L-Arginine + 5 L-Tryptophan + 36 L-Phenylalanine + 72 L-Lysine + 19 L-Tyrosine + 39 L-Threonine + 4 L-Cysteine + 73 L-Leucine + 15 L-Histidine + 47 L-Valine + 33 L-Proline + 46 L-Isoleucine  (cytoplasm)

9530. r_PAS_chr4_0952_subunit_degradation
   305 H2O + 305 ATP + PAS_chr4_0952_subunit → 305 H+ + 305 Phosphate + 9 L-Glutamine + 23 L-Glutamate + 305 ADP + 4 L-Methionine + 20 L-Serine + 18 L-Alanine + 6 L-Aspartate + 11 Glycine + 18 L-Asparagine + 14 L-Arginine + 2 L-Tryptophan + 10 L-Phenylalanine + 31 L-Lysine + 5 L-Tyrosine + 12 L-Threonine + 19 L-Leucine + 6 L-Histidine + 9 L-Valine + 10 L-Proline + 9 L-Isoleucine  (cytoplasm)

9531. r_PAS_chr4_0966_subunit_degradation
   781 H2O + 781 ATP + PAS_chr4_0966_subunit → 781 H+ + 781 Phosphate + 23 L-Glutamine + 54 L-Glutamate + 781 ADP + 9 L-Methionine + 42 L-Serine + 39 L-Alanine + 28 L-Aspartate + 25 Glycine + 39 L-Asparagine + 34 L-Arginine + L-Tryptophan + 25 L-Phenylalanine + 56 L-Lysine + 17 L-Tyrosine + 30 L-Threonine + 7 L-Cysteine + 68 L-Leucine + 12 L-Histidine + 39 L-Valine + 22 L-Proline + 32 L-Isoleucine  (cytoplasm)

9532. dummyER_DSB_PDI_BIP_NEFS_complex Formation of folding complex with Kar2ATP and disulfide bond formation (dummyER_DSB_sec_BIP_NEFS_complex)
   dummyER → dummyER_Kar2ATPcplx  (endoplasmic reticulum)

9533. dummyER_degradation_misfolding_c
   dummyER_misfolding → dummyER_subunit  (cytoplasm)

9534. dummyER DSB GPI G6 OG M1 M8 GLNG Golgi N linked glycosylation I sec Och1p complex (dummyER_GLNG_Golgi_N_linked_glycosylation_I_sec_Och1p_complex)
   0.128486 GDP-D-mannose + dummyER_DSB_GPI_G6_OG_M1_M8 → 0.128486 GDP + dummyER_DSB_GPI_G6_OG_M1_M8_GNG_G1  (Golgi)

9535. dummyER DSB GPI G6 OG M1 M8 GLNG Golgi N linked glycosylation II sec MPOLI complex (dummyER_GLNG_Golgi_N_linked_glycosylation_II_sec_MPOLI_complex)
   0.231275 GDP-D-mannose + dummyER_DSB_GPI_G6_OG_M1_M8_GNG_G1 → 0.231275 GDP + dummyER_DSB_GPI_G6_OG_M1_M8_GNG_G2  (Golgi)

9536. dummyER DSB GPI G6 OG M1 M8 GLNG Golgi N linked glycosylation III sec MPoLII complex (dummyER_GLNG_Golgi_N_linked_glycosylation_III_sec_MPoLII_complex)
   0.770918 GDP-D-mannose + dummyER_DSB_GPI_G6_OG_M1_M8_GNG_G2 → 0.770918 GDP + dummyER_DSB_GPI_G6_OG_M1_M8_GNG_G3  (Golgi)

9537. dummyER DSB GPI G6 OG M1 M8 GLNG Golgi N linked glycosylation II sec Mnn2pA complex (dummyER_GLNG_Golgi_N_linked_glycosylation_II_sec_Mnn2pA_complex)
   0.0256973 GDP-D-mannose + dummyER_DSB_GPI_G6_OG_M1_M8_GNG_G3 → 0.0256973 GDP + dummyER_DSB_GPI_G6_OG_M1_M8_GNG_G4  (Golgi)

9538. dummyER DSB GPI G6 OG M1 M8 GNG G4 GLOG Golgi O linked manosylation I sec KTR complex (dummyER_GLOG_Golgi_O_linked_manosylation_I_sec_KTR_complex)
   0.108975 GDP-D-mannose + dummyER_DSB_GPI_G6_OG_M1_M8_GNG_G4 → 0.108975 GDP + dummyER_DSB_GPI_G6_OG_M1_M8_GNG_G4_GOG_G1  (Golgi)

9539. dummyER_DSB_GPI_G6_OG_M1_M8_GNG_G4_GOG_G1 Mature (dummyER_Mature)
   dummyER_DSB_GPI_G6_OG_M1_M8_GNG_G4_GOG_G1 → dummyER_DSB_GPI_G6_OG_M1_M8_GNG_G4_GOG_G1_mature  (Golgi)

9540. dummyER DSB GPI G6 OG M1 M8 GLNG Golgi N linked glycosylation II sec Mnn2pB complex (dummyER_GLNG_Golgi_N_linked_glycosylation_II_sec_Mnn2pB_complex)
   0.0256973 GDP-D-mannose + dummyER_DSB_GPI_G6_OG_M1_M8_GNG_G3 → 0.0256973 GDP + dummyER_DSB_GPI_G6_OG_M1_M8_GNG_G4  (Golgi)

9541. dummyER DSB GPI G6 OG M1 M8 GLNG Golgi N linked glycosylation II sec Mnn2pC complex (dummyER_GLNG_Golgi_N_linked_glycosylation_II_sec_Mnn2pC_complex)
   0.0256973 GDP-D-mannose + dummyER_DSB_GPI_G6_OG_M1_M8_GNG_G3 → 0.0256973 GDP + dummyER_DSB_GPI_G6_OG_M1_M8_GNG_G4  (Golgi)

9542. PAS_chr1_SOD_DSB_PDI_BIP_NEFS_complex Formation of folding complex with Kar2ATP and disulfide bond formation (PAS_chr1_SOD_DSB_sec_BIP_NEFS_complex)
   3.875 ATP + 3.875 H2O + PAS_chr1_SOD → 3.875 ADP + 3.875 Phosphate + 3.875 H+ + PAS_chr1_SOD_Kar2ATPcplx  (endoplasmic reticulum)

9543. PAS chr1 SOD DSB ERAD sec Dsk2p Rad23p Uba1p complex (PAS_chr1_SOD_ERAD7C_sec_Dsk2p_Rad23p_Uba1p_complex)
   PAS_chr1_SOD_DSB_misf_G6 → PAS_chr1_SOD_misfolding  (cytoplasm)

9544. PAS_chr1_SOD_degradation_misfolding_c
   PAS_chr1_SOD_misfolding → PAS_chr1_SOD_subunit  (cytoplasm)

9545. r_PAS_chr1_SOD_subunit_degradation
   174 H2O + 174 ATP + PAS_chr1_SOD_subunit → 174 H+ + 174 Phosphate + 5 L-Glutamine + 7 L-Glutamate + 174 ADP + L-Methionine + 8 L-Serine + 11 L-Alanine + 10 L-Aspartate + 20 Glycine + 10 L-Asparagine + 4 L-Arginine + L-Tryptophan + 4 L-Phenylalanine + 7 L-Lysine + 9 L-Threonine + 2 L-Cysteine + 8 L-Leucine + 8 L-Histidine + 6 L-Valine + 5 L-Proline + 9 L-Isoleucine  (cytoplasm)

9546. PAS_chr1_SOD_DSB Mature (PAS_chr1_SOD_Mature)
   PAS_chr1_SOD_DSB → PAS_chr1_SOD_DSB_mature  (Golgi)

9547. r_PAS_chr1_SOD_SP_degradation
   27 H2O + 27 ATP + PAS_chr1_SOD_sp → 27 H+ + 27 Phosphate + L-Glutamate + 27 ADP + L-Methionine + 3 L-Serine + 2 L-Alanine + L-Aspartate + 2 Glycine + L-Asparagine + L-Arginine + L-Phenylalanine + L-Lysine + L-Leucine + 5 L-Valine + L-Isoleucine  (cytoplasm)

9548. 3'-phosphoadenylyl-sulfate sulfohydrolase; (PAPSH)
   H2O + 3'-Phosphoadenylyl sulfate → 2 H+ + Adenosine 3',5'-bisphosphate + Sulfate  (cytoplasm)

9549. sulfate adenylyltransferase (ADP) (SLFAT_no_1_fwd)
   H+ + ADP + Sulfate → Phosphate + Adenosine 5'-phosphosulfate  (cytoplasm)
   Genes: PAS_chr1-1_0323

9550. sulfate adenylyltransferase (ADP) (SLFAT_no_1_rvs)
   Phosphate + Adenosine 5'-phosphosulfate → H+ + ADP + Sulfate  (cytoplasm)
   Genes: PAS_chr1-1_0323

9551. sulfate adenylyltransferase (SADT_no_1_fwd)
   H+ + ATP + Sulfate → Diphosphate + Adenosine 5'-phosphosulfate  (cytoplasm)
   Genes: PAS_chr1-4_0253

9552. adenylyl-sulfate kinase (ADSK_no_1_fwd)
   ATP + Adenosine 5'-phosphosulfate → H+ + ADP + 3'-Phosphoadenylyl sulfate  (cytoplasm)
   Genes: PAS_chr3_0667

9553. 3',5'-bisphosphate nucleotidase (paps) (BPNT2_no_1_fwd)
   H2O + 3'-Phosphoadenylyl sulfate → Phosphate + Adenosine 5'-phosphosulfate  (cytoplasm)
   Genes: PAS_chr2-1_0547

9554. phosphatidylglycerol phosphate phosphatase A, yeast-specific, mitochondrial (PGPPAm_PP)
   H2O + Phosphatidylglycerophosphate, yeast-specific → Phosphate + Phosphatidylglycerol, yeast-specific  (mitochondrion)

9555. cardiolipin synthase, yeast-specific, mitochondrial (CLPNSm_PP_no_1_fwd)
   CDP-diacylglycerol + Phosphatidylglycerol, yeast-specific → H+ + CMP + Cardiolipin, yeast-specific  (mitochondrion)
   Genes: PAS_chr3_0570

9556. cardiolipin acylhydrolase (CLPNAH_no_1_fwd)
   H2O + Cardiolipin, yeast-specific → H+ + Monolysocardiolipin + Average fatty acid  (mitochondrion)
   Genes: PAS_chr2-1_0786

9557. monolysocardiolipin acyltransferase (MLCLPNAT_no_1_fwd)
   Average acyl-CoA + Monolysocardiolipin → CoA + Cardiolipin, yeast-specific  (mitochondrion)
   Genes: PAS_chr3_0845

9558. cardiolipin acylhydrolase (CLPNAH_no_2_fwd)
   H2O + Cardiolipin, yeast-specific → H+ + Monolysocardiolipin + Average fatty acid  (mitochondrion)
   Genes: PAS_chr2-1_0242

9559. acylation of GPI inositol at 2 position, GPI-anchor assembly, step 3
   Palmitoyl-CoA + 6-(alpha-D-glucosaminyl)-1-phosphatidyl-1D-myo-inositol → CoA + 6-(alpha-D-glucosaminyl)-O-acyl-1-phosphatidyl-1D-myo-inositol  (endoplasmic reticulum)

9560. nucleoside-diphosphate kinase (ATP:dIDP) (NDPK10_no_1_fwd)
   ATP + dIDP → ADP + dITP  (cytoplasm)
   Genes: PAS_chr2-2_0059

9561. nucleoside-diphosphate kinase (ATP:dIDP) (NDPK10_no_1_rvs)
   ADP + dITP → ATP + dIDP  (cytoplasm)
   Genes: PAS_chr2-2_0059

9562. nucleoside-triphosphatase (ITP) (NTP10_no_1_fwd)
   H2O + ITP → H+ + Phosphate + IDP  (cytoplasm)
   Genes: PAS_chr1-1_0063

9563. nucleoside-diphosphatase (IDP) (NDP10_no_1_fwd)
   H2O + IDP → H+ + Phosphate + IMP  (cytoplasm)
   Genes: PAS_chr1-1_0063

9564. adentylate kinase (ITP) (ADK4_no_1_rvs)
   ADP + IDP → AMP + ITP  (cytoplasm)
   Genes: PAS_chr3_0257

9565. adentylate kinase (ITP) (ADK4_no_1_fwd)
   AMP + ITP → ADP + IDP  (cytoplasm)
   Genes: PAS_chr3_0257

9566. nucleoside-diphosphate kinase (ATP:IDP) (NDPK9_no_1_fwd)
   ATP + IDP → ADP + ITP  (cytoplasm)
   Genes: PAS_chr2-2_0059

9567. nucleoside-diphosphate kinase (ATP:IDP) (NDPK9_no_1_rvs)
   ADP + ITP → ATP + IDP  (cytoplasm)
   Genes: PAS_chr2-2_0059

9568. fatty-acid--CoA ligase (octadecanoate) (FACOAL180p_no_1_fwd)
   CoA + ATP + octadecanoate → Diphosphate + AMP + Stearoyl-CoA  (peroxisome)
   Genes: PAS_chr4_0352

9569. peroxisomal acyl-CoA thioesterase (PTE8x_no_1_fwd)
   H2O + Stearoyl-CoA → CoA + H+ + octadecanoate  (peroxisome)
   Genes: PAS_chr2-1_0545

9570. fatty-acid--CoA ligase (octadecanoate) (FACOAL180p_no_2_fwd)
   CoA + ATP + octadecanoate → Diphosphate + AMP + Stearoyl-CoA  (peroxisome)
   Genes: PAS_chr2-1_0545

9571. acyl-CoA oxidase (octadecanoyl-CoA), peroxisomal (ACOAO8p_no_1_fwd)
   Oxygen + Stearoyl-CoA → H2O2 + trans-Octadec-2-enoyl-CoA  (peroxisome)
   Genes: PAS_chr1-4_0538

9572. 3-hydroxyacyl-CoA dehydratase (3-hydroxyoctadecanoyl-CoA), peroxisomal (ECOAH8p_no_1_rvs)
   H2O + trans-Octadec-2-enoyl-CoA → (S)-3-Hydroxyoctadecanoyl-CoA  (peroxisome)
   Genes: PAS_chr2-1_0776

9573. 3-hydroxyacyl-CoA dehydratase (3-hydroxyoctadecanoyl-CoA), peroxisomal (ECOAH8p_no_1_fwd)
   (S)-3-Hydroxyoctadecanoyl-CoA → H2O + trans-Octadec-2-enoyl-CoA  (peroxisome)
   Genes: PAS_chr2-1_0776

9574. 3-hydroxyacyl-CoA dehydratase (3-hydroxyoctadecanoyl-CoA), peroxisomal (ECOAH8p_no_2_rvs)
   H2O + trans-Octadec-2-enoyl-CoA → (S)-3-Hydroxyoctadecanoyl-CoA  (peroxisome)
   Genes: PAS_chr4_0338

9575. 3-hydroxyacyl-CoA dehydratase (3-hydroxyoctadecanoyl-CoA), peroxisomal (ECOAH8p_no_2_fwd)
   (S)-3-Hydroxyoctadecanoyl-CoA → H2O + trans-Octadec-2-enoyl-CoA  (peroxisome)
   Genes: PAS_chr4_0338

9576. 3-hydroxyacyl-CoA dehydrogenase (3-oxooctadecanoyl-CoA), peroxisomal (HACD8p_no_1_rvs)
   NAD+ + (S)-3-Hydroxyoctadecanoyl-CoA → H+ + NADH + 3-Oxooctadecanoyl-CoA  (peroxisome)
   Genes: PAS_chr4_0368

9577. acetyl-CoA acyltransferase (hexadecanoyl-CoA), peroxisomal (ACACT8p_no_1_fwd)
   CoA + 3-Oxooctadecanoyl-CoA → Acetyl-CoA + Palmitoyl-CoA  (peroxisome)
   Genes: PAS_chr2-2_0267

9578. peroxisomal acyl-CoA thioesterase (PTE2x_no_1_fwd)
   H2O + Palmitoyl-CoA → CoA + H+ + Hexadecanoate  (peroxisome)
   Genes: PAS_chr2-1_0545

9579. fatty-acid--CoA ligase (hexadecanoate), peroxisomal (FACOAL160p_no_1_fwd)
   CoA + ATP + Hexadecanoate → Diphosphate + AMP + Palmitoyl-CoA  (peroxisome)
   Genes: PAS_chr4_0352

9580. acyl-CoA oxidase (hexadecanoyl-CoA), peroxisomal (ACOAO7p_no_1_fwd)
   Oxygen + Palmitoyl-CoA → H2O2 + trans-Hexadec-2-enoyl-CoA  (peroxisome)
   Genes: PAS_chr1-4_0538

9581. 3-hydroxyacyl-CoA dehydratase (3-hydroxyhexadecanoyl-CoA), peroxisomal (ECOAH7p_no_1_rvs)
   H2O + trans-Hexadec-2-enoyl-CoA → (S)-3-Hydroxyhexadecanoyl-CoA  (peroxisome)
   Genes: PAS_chr2-1_0776

9582. 3-hydroxyacyl-CoA dehydratase (3-hydroxyhexadecanoyl-CoA), peroxisomal (ECOAH7p_no_1_fwd)
   (S)-3-Hydroxyhexadecanoyl-CoA → H2O + trans-Hexadec-2-enoyl-CoA  (peroxisome)
   Genes: PAS_chr2-1_0776

9583. 3-hydroxyacyl-CoA dehydratase (3-hydroxyhexadecanoyl-CoA), peroxisomal (ECOAH7p_no_2_rvs)
   H2O + trans-Hexadec-2-enoyl-CoA → (S)-3-Hydroxyhexadecanoyl-CoA  (peroxisome)
   Genes: PAS_chr4_0338

9584. 3-hydroxyacyl-CoA dehydratase (3-hydroxyhexadecanoyl-CoA), peroxisomal (ECOAH7p_no_2_fwd)
   (S)-3-Hydroxyhexadecanoyl-CoA → H2O + trans-Hexadec-2-enoyl-CoA  (peroxisome)
   Genes: PAS_chr4_0338

9585. 3-hydroxyacyl-CoA dehydrogenase (3-oxohexadecanoyl-CoA), peroxisomal (HACD7p_no_1_rvs)
   NAD+ + (S)-3-Hydroxyhexadecanoyl-CoA → H+ + NADH + 3-Oxohexadecanoyl-CoA  (peroxisome)
   Genes: PAS_chr4_0368

9586. acetyl-CoA acyltransferase (tetradecanoyl-CoA), peroxisomal (ACACT7p_no_1_fwd)
   CoA + 3-Oxohexadecanoyl-CoA → Acetyl-CoA + Tetradecanoyl-CoA  (peroxisome)
   Genes: PAS_chr2-2_0267

9587. peroxisomal acyl-CoA thioesterase (PTE7x_no_1_fwd)
   H2O + Tetradecanoyl-CoA → CoA + H+ + tetradecanoate  (peroxisome)
   Genes: PAS_chr2-1_0545

9588. fatty-acid--CoA ligase (tetradecanoate), peroxisomal (FACOAL140p_no_1_fwd)
   CoA + ATP + tetradecanoate → Diphosphate + AMP + Tetradecanoyl-CoA  (peroxisome)
   Genes: PAS_chr4_0352

9589. acyl-CpA oxidase (tetradecanoyl-CoA), peroxisomal (ACOAO6p_no_1_fwd)
   Oxygen + Tetradecanoyl-CoA → H2O2 + trans-Tetradec-2-enoyl-CoA  (peroxisome)
   Genes: PAS_chr1-4_0538

9590. 3-hydroxyacyl-CoA dehydratase (3-hydroxytetradecanoyl-CoA), peroxisomal (ECOAH6p_no_1_rvs)
   H2O + trans-Tetradec-2-enoyl-CoA → (S)-3-Hydroxytetradecanoyl-CoA  (peroxisome)
   Genes: PAS_chr2-1_0776

9591. 3-hydroxyacyl-CoA dehydratase (3-hydroxytetradecanoyl-CoA), peroxisomal (ECOAH6p_no_1_fwd)
   (S)-3-Hydroxytetradecanoyl-CoA → H2O + trans-Tetradec-2-enoyl-CoA  (peroxisome)
   Genes: PAS_chr2-1_0776

9592. 3-hydroxyacyl-CoA dehydratase (3-hydroxytetradecanoyl-CoA), peroxisomal (ECOAH6p_no_2_rvs)
   H2O + trans-Tetradec-2-enoyl-CoA → (S)-3-Hydroxytetradecanoyl-CoA  (peroxisome)
   Genes: PAS_chr4_0338

9593. 3-hydroxyacyl-CoA dehydratase (3-hydroxytetradecanoyl-CoA), peroxisomal (ECOAH6p_no_2_fwd)
   (S)-3-Hydroxytetradecanoyl-CoA → H2O + trans-Tetradec-2-enoyl-CoA  (peroxisome)
   Genes: PAS_chr4_0338

9594. 3-Hydroxyacyl-CoA dehydrogenase (3-oxotetradecanoyl-CoA), peroxisomal (HACD6p_no_1_rvs)
   NAD+ + (S)-3-Hydroxytetradecanoyl-CoA → H+ + NADH + 3-Oxotetradecanoyl-CoA  (peroxisome)
   Genes: PAS_chr4_0368

9595. acetyl-CoA C-acetyltransferase (dodecanoyl), peroxisomal (ACACT6p_no_1_fwd)
   CoA + 3-Oxotetradecanoyl-CoA → Acetyl-CoA + Dodecanoyl-CoA  (peroxisome)
   Genes: PAS_chr2-2_0267

9596. peroxisomal acyl-CoA thioesterase (PTE11x_no_1_fwd)
   H2O + Dodecanoyl-CoA → CoA + H+ + Dodecanoate  (peroxisome)
   Genes: PAS_chr2-1_0545

9597. fatty-acid--CoA ligase (dodecanoate), peroxisomal (FACOAL120p_no_1_fwd)
   CoA + ATP + Dodecanoate → Diphosphate + AMP + Dodecanoyl-CoA  (peroxisome)
   Genes: PAS_chr4_0352

9598. acyl-CoA oxidase (dodecanoyl-CoA), peroxisomal (ACOAO5p_no_1_fwd)
   Oxygen + Dodecanoyl-CoA → H2O2 + trans-Dodec-2-enoyl-CoA  (peroxisome)
   Genes: PAS_chr1-4_0538

9599. 3-hydroxyacyl-CoA dehydratase (3-hydroxydodecanoyl-CoA), peroxisomal (ECOAH5p_no_1_rvs)
   H2O + trans-Dodec-2-enoyl-CoA → (S)-3-Hydroxydodecanoyl-CoA  (peroxisome)
   Genes: PAS_chr2-1_0776

9600. 3-hydroxyacyl-CoA dehydratase (3-hydroxydodecanoyl-CoA), peroxisomal (ECOAH5p_no_1_fwd)
   (S)-3-Hydroxydodecanoyl-CoA → H2O + trans-Dodec-2-enoyl-CoA  (peroxisome)
   Genes: PAS_chr2-1_0776

9601. 3-hydroxyacyl-CoA dehydratase (3-hydroxydodecanoyl-CoA), peroxisomal (ECOAH5p_no_2_rvs)
   H2O + trans-Dodec-2-enoyl-CoA → (S)-3-Hydroxydodecanoyl-CoA  (peroxisome)
   Genes: PAS_chr4_0338

9602. 3-hydroxyacyl-CoA dehydratase (3-hydroxydodecanoyl-CoA), peroxisomal (ECOAH5p_no_2_fwd)
   (S)-3-Hydroxydodecanoyl-CoA → H2O + trans-Dodec-2-enoyl-CoA  (peroxisome)
   Genes: PAS_chr4_0338

9603. 3-hydroxyacyl-CoA dehydrogenase (3-oxodecanoyl-CoA), peroxisomal (HACD5p_no_1_rvs)
   NAD+ + (S)-3-Hydroxydodecanoyl-CoA → H+ + NADH + 3-Oxododecanoyl-CoA  (peroxisome)
   Genes: PAS_chr4_0368

9604. acetyl-CoA C-acyltransferase (decanoyl-CoA), peroxisomal (ACACT5p_no_1_fwd)
   CoA + 3-Oxododecanoyl-CoA → Acetyl-CoA + Decanoyl-CoA  (peroxisome)
   Genes: PAS_chr2-2_0267

9605. peroxisomal acyl-CoA thioesterase (PTE10x_no_1_fwd)
   H2O + Decanoyl-CoA → CoA + H+ + Decanoate  (peroxisome)
   Genes: PAS_chr2-1_0545

9606. fatty-acid--CoA ligase (decanoate), peroxisomal (FACOAL100p_no_1_fwd)
   CoA + ATP + Decanoate → Diphosphate + AMP + Decanoyl-CoA  (peroxisome)
   Genes: PAS_chr4_0352

9607. acyl-CoA oxidase (decanoyl-CoA), peroxisomal (ACOAO4p_no_1_fwd)
   Oxygen + Decanoyl-CoA → H2O2 + trans-Dec-2-enoyl-CoA  (peroxisome)
   Genes: PAS_chr1-4_0538

9608. 3-hydroxyacyl-CoA dehydratase (3-hydroxydecanoyl-CoA), peroxisomal (ECOAH4p_no_1_rvs)
   H2O + trans-Dec-2-enoyl-CoA → (S)-3-Hydroxydecanoyl-CoA  (peroxisome)
   Genes: PAS_chr2-1_0776

9609. 3-hydroxyacyl-CoA dehydratase (3-hydroxydecanoyl-CoA), peroxisomal (ECOAH4p_no_1_fwd)
   (S)-3-Hydroxydecanoyl-CoA → H2O + trans-Dec-2-enoyl-CoA  (peroxisome)
   Genes: PAS_chr2-1_0776

9610. 3-hydroxyacyl-CoA dehydratase (3-hydroxydecanoyl-CoA), peroxisomal (ECOAH4p_no_2_rvs)
   H2O + trans-Dec-2-enoyl-CoA → (S)-3-Hydroxydecanoyl-CoA  (peroxisome)
   Genes: PAS_chr4_0338

9611. 3-hydroxyacyl-CoA dehydratase (3-hydroxydecanoyl-CoA), peroxisomal (ECOAH4p_no_2_fwd)
   (S)-3-Hydroxydecanoyl-CoA → H2O + trans-Dec-2-enoyl-CoA  (peroxisome)
   Genes: PAS_chr4_0338

9612. 3-hydroxyacyl-CoA dehydrogenase (3-oxodecanoyl-CoA), peroxisomal (HACD4p_no_1_rvs)
   NAD+ + (S)-3-Hydroxydecanoyl-CoA → H+ + NADH + 3-Oxodecanoyl-CoA  (peroxisome)
   Genes: PAS_chr4_0368

9613. acetyl-CoA C-acetyltransferase (octanoyl-CoA), peroxisomal (ACACT4p_no_1_fwd)
   CoA + 3-Oxodecanoyl-CoA → Acetyl-CoA + Octanoyl-CoA  (peroxisome)
   Genes: PAS_chr2-2_0267

9614. peroxisomal acyl-CoA thioesterase (PTE9x_no_1_fwd)
   H2O + Octanoyl-CoA → CoA + H+ + octanoate  (peroxisome)
   Genes: PAS_chr2-1_0545

9615. fatty-acid--CoA ligase (octanoate), peroxisomal (FACOAL80p_no_1_fwd)
   CoA + ATP + octanoate → Diphosphate + AMP + Octanoyl-CoA  (peroxisome)
   Genes: PAS_chr4_0352

9616. Octanoyl-CoA:oxygen 2-oxidoreductase (ACOAO08p_no_1_fwd)
   Oxygen + Octanoyl-CoA → H2O2 + trans-Oct-2-enoyl-CoA  (peroxisome)
   Genes: PAS_chr1-4_0538

9617. 3-hydroxyacyl-CoA dehydratase (3-hydroxyoctanoyl-CoA) (ECOAH3x_no_1_fwd)
   H2O + trans-Oct-2-enoyl-CoA → (S)-Hydroxyoctanoyl-CoA  (peroxisome)
   Genes: PAS_chr2-1_0776

9618. 3-hydroxyacyl-CoA dehydrogenase (3-oxooctanoyl-CoA) (HACD3x_no_1_fwd)
   NAD+ + (S)-Hydroxyoctanoyl-CoA → H+ + NADH + 3-Oxooctanoyl-CoA  (peroxisome)
   Genes: PAS_chr4_0368

9619. acetyl-CoA C-acyltransferase (hexanoyl-CoA) (r) (ACACT3rx_no_1_fwd)
   CoA + 3-Oxooctanoyl-CoA → Acetyl-CoA + Hexanoyl-CoA  (peroxisome)
   Genes: PAS_chr2-1_0776

9620. Hexanoyl-CoA:(acceptor) 2,3-oxidoreductase (ACOAO06p_no_1_fwd)
   Oxygen + Hexanoyl-CoA → H2O2 + trans-Hex-2-enoyl-CoA  (peroxisome)
   Genes: PAS_chr1-4_0538

9621. 3-hydroxyacyl-CoA dehydratase (3-hydroxyhexanoyl-CoA) (ECOAH2p_no_1_fwd)
   H2O + trans-Hex-2-enoyl-CoA → (S)-Hydroxyhexanoyl-CoA  (peroxisome)
   Genes: PAS_chr2-1_0776

9622. 3-hydroxyacyl-CoA dehydrogenase (3-oxohexanoyl-CoA) (HACD2x_no_1_fwd)
   NAD+ + (S)-Hydroxyhexanoyl-CoA → H+ + NADH + 3-Oxohexanoyl-CoA  (peroxisome)
   Genes: PAS_chr4_0368

9623. acetyl-CoA C-acyltransferase (butanoyl-CoA) (r) (ACACT2rx_no_1_fwd)
   CoA + 3-Oxohexanoyl-CoA → Acetyl-CoA + Butanoyl-CoA  (peroxisome)
   Genes: PAS_chr2-2_0267

9624. Butanoyl-CoA:oxygen 2-oxidoreductase (ACOAO04p_no_1_fwd)
   Oxygen + Butanoyl-CoA → H2O2 + Crotonoyl-CoA  (peroxisome)
   Genes: PAS_chr1-4_0538

9625. 3-hydroxyacyl-CoA dehydratase (3-hydroxybutanoyl-CoA) (perioxisome) (ECOAH1x_no_1_fwd)
   H2O + Crotonoyl-CoA → (S)-3-Hydroxybutanoyl-CoA  (peroxisome)
   Genes: PAS_chr2-1_0776

9626. 3-hydroxyacyl-CoA dehydrogenase (acetoacetyl-CoA) (peroxisome) (HACD1x_no_1_fwd)
   NAD+ + (S)-3-Hydroxybutanoyl-CoA → Acetoacetyl-CoA + H+ + NADH  (peroxisome)
   Genes: PAS_chr4_0368

9627. 3-hydroxyacyl-CoA dehydrogenase (acetoacetyl-CoA) (peroxisome) (HACD1x_no_2_fwd)
   NAD+ + (S)-3-Hydroxybutanoyl-CoA → Acetoacetyl-CoA + H+ + NADH  (peroxisome)
   Genes: PAS_chr4_0988

9628. 3-hydroxyacyl-CoA dehydratase (3-hydroxybutanoyl-CoA) (perioxisome) (ECOAH1x_no_2_fwd)
   H2O + Crotonoyl-CoA → (S)-3-Hydroxybutanoyl-CoA  (peroxisome)
   Genes: PAS_chr4_0338

9629. 3-hydroxyacyl-CoA dehydrogenase (3-oxohexanoyl-CoA) (HACD2x_no_2_fwd)
   NAD+ + (S)-Hydroxyhexanoyl-CoA → H+ + NADH + 3-Oxohexanoyl-CoA  (peroxisome)
   Genes: PAS_chr4_0988

9630. 3-hydroxyacyl-CoA dehydratase (3-hydroxyhexanoyl-CoA) (ECOAH2p_no_2_fwd)
   H2O + trans-Hex-2-enoyl-CoA → (S)-Hydroxyhexanoyl-CoA  (peroxisome)
   Genes: PAS_chr4_0338

9631. acetyl-CoA C-acyltransferase (hexanoyl-CoA) (r) (ACACT3rx_no_2_fwd)
   CoA + 3-Oxooctanoyl-CoA → Acetyl-CoA + Hexanoyl-CoA  (peroxisome)
   Genes: PAS_chr1-3_0016

9632. 3-hydroxyacyl-CoA dehydrogenase (3-oxooctanoyl-CoA) (HACD3x_no_2_fwd)
   NAD+ + (S)-Hydroxyoctanoyl-CoA → H+ + NADH + 3-Oxooctanoyl-CoA  (peroxisome)
   Genes: PAS_chr4_0988

9633. 3-hydroxyacyl-CoA dehydratase (3-hydroxyoctanoyl-CoA) (ECOAH3x_no_2_fwd)
   H2O + trans-Oct-2-enoyl-CoA → (S)-Hydroxyoctanoyl-CoA  (peroxisome)
   Genes: PAS_chr4_0338

9634. acetyl-CoA C-acetyltransferase (octanoyl-CoA), peroxisomal (ACACT4p_no_2_fwd)
   CoA + 3-Oxodecanoyl-CoA → Acetyl-CoA + Octanoyl-CoA  (peroxisome)
   Genes: PAS_chr2-1_0776

9635. acetyl-CoA C-acetyltransferase (octanoyl-CoA), peroxisomal (ACACT4p_no_3_fwd)
   CoA + 3-Oxodecanoyl-CoA → Acetyl-CoA + Octanoyl-CoA  (peroxisome)
   Genes: PAS_chr1-3_0016

9636. 3-hydroxyacyl-CoA dehydrogenase (3-oxodecanoyl-CoA), peroxisomal (HACD4p_no_1_fwd)
   H+ + NADH + 3-Oxodecanoyl-CoA → NAD+ + (S)-3-Hydroxydecanoyl-CoA  (peroxisome)
   Genes: PAS_chr4_0368

9637. 3-hydroxyacyl-CoA dehydrogenase (3-oxodecanoyl-CoA), peroxisomal (HACD4p_no_2_rvs)
   NAD+ + (S)-3-Hydroxydecanoyl-CoA → H+ + NADH + 3-Oxodecanoyl-CoA  (peroxisome)
   Genes: PAS_chr4_0988

9638. 3-hydroxyacyl-CoA dehydrogenase (3-oxodecanoyl-CoA), peroxisomal (HACD4p_no_2_fwd)
   H+ + NADH + 3-Oxodecanoyl-CoA → NAD+ + (S)-3-Hydroxydecanoyl-CoA  (peroxisome)
   Genes: PAS_chr4_0988

9639. 3-hydroxyacyl-CoA dehydrogenase (3-oxodecanoyl-CoA), peroxisomal (HACD4p_no_3_rvs)
   NAD+ + (S)-3-Hydroxydecanoyl-CoA → H+ + NADH + 3-Oxodecanoyl-CoA  (peroxisome)
   Genes: PAS_chr2-1_0776

9640. 3-hydroxyacyl-CoA dehydrogenase (3-oxodecanoyl-CoA), peroxisomal (HACD4p_no_3_fwd)
   H+ + NADH + 3-Oxodecanoyl-CoA → NAD+ + (S)-3-Hydroxydecanoyl-CoA  (peroxisome)
   Genes: PAS_chr2-1_0776

9641. acetyl-CoA C-acyltransferase (decanoyl-CoA), peroxisomal (ACACT5p_no_2_fwd)
   CoA + 3-Oxododecanoyl-CoA → Acetyl-CoA + Decanoyl-CoA  (peroxisome)
   Genes: PAS_chr2-1_0776

9642. acetyl-CoA C-acyltransferase (decanoyl-CoA), peroxisomal (ACACT5p_no_3_fwd)
   CoA + 3-Oxododecanoyl-CoA → Acetyl-CoA + Decanoyl-CoA  (peroxisome)
   Genes: PAS_chr1-3_0016

9643. 3-hydroxyacyl-CoA dehydrogenase (3-oxodecanoyl-CoA), peroxisomal (HACD5p_no_1_fwd)
   H+ + NADH + 3-Oxododecanoyl-CoA → NAD+ + (S)-3-Hydroxydodecanoyl-CoA  (peroxisome)
   Genes: PAS_chr4_0368

9644. 3-hydroxyacyl-CoA dehydrogenase (3-oxodecanoyl-CoA), peroxisomal (HACD5p_no_2_rvs)
   NAD+ + (S)-3-Hydroxydodecanoyl-CoA → H+ + NADH + 3-Oxododecanoyl-CoA  (peroxisome)
   Genes: PAS_chr4_0988

9645. 3-hydroxyacyl-CoA dehydrogenase (3-oxodecanoyl-CoA), peroxisomal (HACD5p_no_2_fwd)
   H+ + NADH + 3-Oxododecanoyl-CoA → NAD+ + (S)-3-Hydroxydodecanoyl-CoA  (peroxisome)
   Genes: PAS_chr4_0988

9646. 3-hydroxyacyl-CoA dehydrogenase (3-oxodecanoyl-CoA), peroxisomal (HACD5p_no_3_rvs)
   NAD+ + (S)-3-Hydroxydodecanoyl-CoA → H+ + NADH + 3-Oxododecanoyl-CoA  (peroxisome)
   Genes: PAS_chr2-1_0776

9647. 3-hydroxyacyl-CoA dehydrogenase (3-oxodecanoyl-CoA), peroxisomal (HACD5p_no_3_fwd)
   H+ + NADH + 3-Oxododecanoyl-CoA → NAD+ + (S)-3-Hydroxydodecanoyl-CoA  (peroxisome)
   Genes: PAS_chr2-1_0776

9648. acetyl-CoA C-acetyltransferase (dodecanoyl), peroxisomal (ACACT6p_no_2_fwd)
   CoA + 3-Oxotetradecanoyl-CoA → Acetyl-CoA + Dodecanoyl-CoA  (peroxisome)
   Genes: PAS_chr2-1_0776

9649. acetyl-CoA C-acetyltransferase (dodecanoyl), peroxisomal (ACACT6p_no_3_fwd)
   CoA + 3-Oxotetradecanoyl-CoA → Acetyl-CoA + Dodecanoyl-CoA  (peroxisome)
   Genes: PAS_chr1-3_0016

9650. 3-Hydroxyacyl-CoA dehydrogenase (3-oxotetradecanoyl-CoA), peroxisomal (HACD6p_no_1_fwd)
   H+ + NADH + 3-Oxotetradecanoyl-CoA → NAD+ + (S)-3-Hydroxytetradecanoyl-CoA  (peroxisome)
   Genes: PAS_chr4_0368

9651. 3-Hydroxyacyl-CoA dehydrogenase (3-oxotetradecanoyl-CoA), peroxisomal (HACD6p_no_2_rvs)
   NAD+ + (S)-3-Hydroxytetradecanoyl-CoA → H+ + NADH + 3-Oxotetradecanoyl-CoA  (peroxisome)
   Genes: PAS_chr4_0988

9652. 3-Hydroxyacyl-CoA dehydrogenase (3-oxotetradecanoyl-CoA), peroxisomal (HACD6p_no_2_fwd)
   H+ + NADH + 3-Oxotetradecanoyl-CoA → NAD+ + (S)-3-Hydroxytetradecanoyl-CoA  (peroxisome)
   Genes: PAS_chr4_0988

9653. 3-Hydroxyacyl-CoA dehydrogenase (3-oxotetradecanoyl-CoA), peroxisomal (HACD6p_no_3_rvs)
   NAD+ + (S)-3-Hydroxytetradecanoyl-CoA → H+ + NADH + 3-Oxotetradecanoyl-CoA  (peroxisome)
   Genes: PAS_chr2-1_0776

9654. 3-Hydroxyacyl-CoA dehydrogenase (3-oxotetradecanoyl-CoA), peroxisomal (HACD6p_no_3_fwd)
   H+ + NADH + 3-Oxotetradecanoyl-CoA → NAD+ + (S)-3-Hydroxytetradecanoyl-CoA  (peroxisome)
   Genes: PAS_chr2-1_0776

9655. acetyl-CoA acyltransferase (tetradecanoyl-CoA), peroxisomal (ACACT7p_no_2_fwd)
   CoA + 3-Oxohexadecanoyl-CoA → Acetyl-CoA + Tetradecanoyl-CoA  (peroxisome)
   Genes: PAS_chr2-1_0776

9656. acetyl-CoA acyltransferase (tetradecanoyl-CoA), peroxisomal (ACACT7p_no_3_fwd)
   CoA + 3-Oxohexadecanoyl-CoA → Acetyl-CoA + Tetradecanoyl-CoA  (peroxisome)
   Genes: PAS_chr1-3_0016

9657. 3-hydroxyacyl-CoA dehydrogenase (3-oxohexadecanoyl-CoA), peroxisomal (HACD7p_no_1_fwd)
   H+ + NADH + 3-Oxohexadecanoyl-CoA → NAD+ + (S)-3-Hydroxyhexadecanoyl-CoA  (peroxisome)
   Genes: PAS_chr4_0368

9658. 3-hydroxyacyl-CoA dehydrogenase (3-oxohexadecanoyl-CoA), peroxisomal (HACD7p_no_2_rvs)
   NAD+ + (S)-3-Hydroxyhexadecanoyl-CoA → H+ + NADH + 3-Oxohexadecanoyl-CoA  (peroxisome)
   Genes: PAS_chr4_0988

9659. 3-hydroxyacyl-CoA dehydrogenase (3-oxohexadecanoyl-CoA), peroxisomal (HACD7p_no_2_fwd)
   H+ + NADH + 3-Oxohexadecanoyl-CoA → NAD+ + (S)-3-Hydroxyhexadecanoyl-CoA  (peroxisome)
   Genes: PAS_chr4_0988

9660. 3-hydroxyacyl-CoA dehydrogenase (3-oxohexadecanoyl-CoA), peroxisomal (HACD7p_no_3_rvs)
   NAD+ + (S)-3-Hydroxyhexadecanoyl-CoA → H+ + NADH + 3-Oxohexadecanoyl-CoA  (peroxisome)
   Genes: PAS_chr2-1_0776

9661. 3-hydroxyacyl-CoA dehydrogenase (3-oxohexadecanoyl-CoA), peroxisomal (HACD7p_no_3_fwd)
   H+ + NADH + 3-Oxohexadecanoyl-CoA → NAD+ + (S)-3-Hydroxyhexadecanoyl-CoA  (peroxisome)
   Genes: PAS_chr2-1_0776

9662. acetyl-CoA acyltransferase (hexadecanoyl-CoA), peroxisomal (ACACT8p_no_2_fwd)
   CoA + 3-Oxooctadecanoyl-CoA → Acetyl-CoA + Palmitoyl-CoA  (peroxisome)
   Genes: PAS_chr2-1_0776

9663. acetyl-CoA acyltransferase (hexadecanoyl-CoA), peroxisomal (ACACT8p_no_3_fwd)
   CoA + 3-Oxooctadecanoyl-CoA → Acetyl-CoA + Palmitoyl-CoA  (peroxisome)
   Genes: PAS_chr1-3_0016

9664. 3-hydroxyacyl-CoA dehydrogenase (3-oxooctadecanoyl-CoA), peroxisomal (HACD8p_no_1_fwd)
   H+ + NADH + 3-Oxooctadecanoyl-CoA → NAD+ + (S)-3-Hydroxyoctadecanoyl-CoA  (peroxisome)
   Genes: PAS_chr4_0368

9665. 3-hydroxyacyl-CoA dehydrogenase (3-oxooctadecanoyl-CoA), peroxisomal (HACD8p_no_2_rvs)
   NAD+ + (S)-3-Hydroxyoctadecanoyl-CoA → H+ + NADH + 3-Oxooctadecanoyl-CoA  (peroxisome)
   Genes: PAS_chr4_0988

9666. 3-hydroxyacyl-CoA dehydrogenase (3-oxooctadecanoyl-CoA), peroxisomal (HACD8p_no_2_fwd)
   H+ + NADH + 3-Oxooctadecanoyl-CoA → NAD+ + (S)-3-Hydroxyoctadecanoyl-CoA  (peroxisome)
   Genes: PAS_chr4_0988

9667. 3-hydroxyacyl-CoA dehydrogenase (3-oxooctadecanoyl-CoA), peroxisomal (HACD8p_no_3_rvs)
   NAD+ + (S)-3-Hydroxyoctadecanoyl-CoA → H+ + NADH + 3-Oxooctadecanoyl-CoA  (peroxisome)
   Genes: PAS_chr2-1_0776

9668. 3-hydroxyacyl-CoA dehydrogenase (3-oxooctadecanoyl-CoA), peroxisomal (HACD8p_no_3_fwd)
   H+ + NADH + 3-Oxooctadecanoyl-CoA → NAD+ + (S)-3-Hydroxyoctadecanoyl-CoA  (peroxisome)
   Genes: PAS_chr2-1_0776

9669. fatty-acid--CoA ligase (octadecenoate) (FACOAL181p_no_1_fwd)
   CoA + ATP + octadecenoate → Diphosphate + AMP + Octadecenoyl-CoA  (peroxisome)
   Genes: PAS_chr4_0352

9670. peroxisomal acyl-CoA thioesterase (C18:1) (PTE181x_no_1_fwd)
   H2O + Octadecenoyl-CoA → CoA + H+ + octadecenoate  (peroxisome)
   Genes: PAS_chr2-1_0545

9671. fatty-acid--CoA ligase (octadecenoate) (FACOAL181p_no_2_fwd)
   CoA + ATP + octadecenoate → Diphosphate + AMP + Octadecenoyl-CoA  (peroxisome)
   Genes: PAS_chr2-1_0545

9672. Fatty acid oxidation (FAO181p_even_no_1_fwd)
   8 Oxygen + 8 H2O + 8 CoA + 8 NAD+ + NADPH + Octadecenoyl-CoA → 8 H2O2 + 9 Acetyl-CoA + 7 H+ + 8 NADH + NADP  (peroxisome)
   Genes: PAS_chr1-4_0538

9673. Fatty acid oxidation (FAO181p_even_no_2_fwd)
   8 Oxygen + 8 H2O + 8 CoA + 8 NAD+ + NADPH + Octadecenoyl-CoA → 8 H2O2 + 9 Acetyl-CoA + 7 H+ + 8 NADH + NADP  (peroxisome)
   Genes: PAS_chr1-4_0663

9674. Fatty acid oxidation (FAO181p_even_no_3_fwd)
   8 Oxygen + 8 H2O + 8 CoA + 8 NAD+ + NADPH + Octadecenoyl-CoA → 8 H2O2 + 9 Acetyl-CoA + 7 H+ + 8 NADH + NADP  (peroxisome)
   Genes: PAS_chr3_0975

9675. Fatty acid oxidation (FAO181p_even_no_4_fwd)
   8 Oxygen + 8 H2O + 8 CoA + 8 NAD+ + NADPH + Octadecenoyl-CoA → 8 H2O2 + 9 Acetyl-CoA + 7 H+ + 8 NADH + NADP  (peroxisome)
   Genes: PAS_chr2-2_0267

9676. Fatty acid oxidation (FAO181p_even_no_5_fwd)
   8 Oxygen + 8 H2O + 8 CoA + 8 NAD+ + NADPH + Octadecenoyl-CoA → 8 H2O2 + 9 Acetyl-CoA + 7 H+ + 8 NADH + NADP  (peroxisome)
   Genes: PAS_chr2-1_0776

9677. Fatty acid oxidation (FAO181p_odd_no_1_fwd)
   7 Oxygen + 8 H2O + 8 CoA + 8 NAD+ + Octadecenoyl-CoA → 7 H2O2 + 9 Acetyl-CoA + 8 H+ + 8 NADH  (peroxisome)
   Genes: PAS_chr1-4_0538

9678. Fatty acid oxidation (FAO181p_odd_no_2_fwd)
   7 Oxygen + 8 H2O + 8 CoA + 8 NAD+ + Octadecenoyl-CoA → 7 H2O2 + 9 Acetyl-CoA + 8 H+ + 8 NADH  (peroxisome)
   Genes: PAS_chr1-4_0663

9679. Fatty acid oxidation (FAO181p_odd_no_3_fwd)
   7 Oxygen + 8 H2O + 8 CoA + 8 NAD+ + Octadecenoyl-CoA → 7 H2O2 + 9 Acetyl-CoA + 8 H+ + 8 NADH  (peroxisome)
   Genes: PAS_chr2-2_0267

9680. Fatty acid oxidation (FAO181p_odd_no_4_fwd)
   7 Oxygen + 8 H2O + 8 CoA + 8 NAD+ + Octadecenoyl-CoA → 7 H2O2 + 9 Acetyl-CoA + 8 H+ + 8 NADH  (peroxisome)
   Genes: PAS_chr2-1_0776

9681. fatty-acid--CoA ligase (octadecynoate) (FACOAL182p_no_1_fwd)
   CoA + ATP + octadecadienoate → Diphosphate + AMP + Octadecynoyl-CoA  (peroxisome)
   Genes: PAS_chr4_0352

9682. peroxisomal acyl-CoA thioesterase (C18:2) (PTE182x_no_1_fwd)
   H2O + Octadecynoyl-CoA → CoA + H+ + octadecadienoate  (peroxisome)
   Genes: PAS_chr2-1_0545

9683. fatty-acid--CoA ligase (octadecynoate) (FACOAL182p_no_2_fwd)
   CoA + ATP + octadecadienoate → Diphosphate + AMP + Octadecynoyl-CoA  (peroxisome)
   Genes: PAS_chr2-1_0545

9684. Fatty acid oxidation (FAO182p_even_even_no_1_fwd)
   8 Oxygen + 8 H2O + 8 CoA + 8 NAD+ + Octadecynoyl-CoA + 2 NADPH → 8 H2O2 + 9 Acetyl-CoA + 6 H+ + 8 NADH + 2 NADP  (peroxisome)
   Genes: PAS_chr1-4_0538

9685. Fatty acid oxidation (FAO182p_even_even_no_2_fwd)
   8 Oxygen + 8 H2O + 8 CoA + 8 NAD+ + Octadecynoyl-CoA + 2 NADPH → 8 H2O2 + 9 Acetyl-CoA + 6 H+ + 8 NADH + 2 NADP  (peroxisome)
   Genes: PAS_chr1-4_0663

9686. Fatty acid oxidation (FAO182p_even_even_no_3_fwd)
   8 Oxygen + 8 H2O + 8 CoA + 8 NAD+ + Octadecynoyl-CoA + 2 NADPH → 8 H2O2 + 9 Acetyl-CoA + 6 H+ + 8 NADH + 2 NADP  (peroxisome)
   Genes: PAS_chr3_0975

9687. Fatty acid oxidation (FAO182p_even_even_no_4_fwd)
   8 Oxygen + 8 H2O + 8 CoA + 8 NAD+ + Octadecynoyl-CoA + 2 NADPH → 8 H2O2 + 9 Acetyl-CoA + 6 H+ + 8 NADH + 2 NADP  (peroxisome)
   Genes: PAS_chr2-2_0267

9688. Fatty acid oxidation (FAO182p_even_even_no_5_fwd)
   8 Oxygen + 8 H2O + 8 CoA + 8 NAD+ + Octadecynoyl-CoA + 2 NADPH → 8 H2O2 + 9 Acetyl-CoA + 6 H+ + 8 NADH + 2 NADP  (peroxisome)
   Genes: PAS_chr2-1_0776

9689. Fatty acid oxidation (FAO182p_even_odd_no_1_fwd)
   7 Oxygen + 8 H2O + 8 CoA + 8 NAD+ + Octadecynoyl-CoA + NADPH → 7 H2O2 + 9 Acetyl-CoA + 7 H+ + 8 NADH + NADP  (peroxisome)
   Genes: PAS_chr1-4_0538

9690. Fatty acid oxidation (FAO182p_even_odd_no_2_fwd)
   7 Oxygen + 8 H2O + 8 CoA + 8 NAD+ + Octadecynoyl-CoA + NADPH → 7 H2O2 + 9 Acetyl-CoA + 7 H+ + 8 NADH + NADP  (peroxisome)
   Genes: PAS_chr1-4_0663

9691. Fatty acid oxidation (FAO182p_even_odd_no_3_fwd)
   7 Oxygen + 8 H2O + 8 CoA + 8 NAD+ + Octadecynoyl-CoA + NADPH → 7 H2O2 + 9 Acetyl-CoA + 7 H+ + 8 NADH + NADP  (peroxisome)
   Genes: PAS_chr3_0975

9692. Fatty acid oxidation (FAO182p_even_odd_no_4_fwd)
   7 Oxygen + 8 H2O + 8 CoA + 8 NAD+ + Octadecynoyl-CoA + NADPH → 7 H2O2 + 9 Acetyl-CoA + 7 H+ + 8 NADH + NADP  (peroxisome)
   Genes: PAS_chr2-2_0267

9693. Fatty acid oxidation (FAO182p_even_odd_no_5_fwd)
   7 Oxygen + 8 H2O + 8 CoA + 8 NAD+ + Octadecynoyl-CoA + NADPH → 7 H2O2 + 9 Acetyl-CoA + 7 H+ + 8 NADH + NADP  (peroxisome)
   Genes: PAS_chr2-1_0776

9694. Fatty acid oxidation (FAO182p_odd_odd_no_1_fwd)
   6 Oxygen + 8 H2O + 8 CoA + 8 NAD+ + Octadecynoyl-CoA → 6 H2O2 + 9 Acetyl-CoA + 8 H+ + 8 NADH  (peroxisome)
   Genes: PAS_chr1-4_0538

9695. Fatty acid oxidation (FAO182p_odd_odd_no_2_fwd)
   6 Oxygen + 8 H2O + 8 CoA + 8 NAD+ + Octadecynoyl-CoA → 6 H2O2 + 9 Acetyl-CoA + 8 H+ + 8 NADH  (peroxisome)
   Genes: PAS_chr1-4_0663

9696. Fatty acid oxidation (FAO182p_odd_odd_no_3_fwd)
   6 Oxygen + 8 H2O + 8 CoA + 8 NAD+ + Octadecynoyl-CoA → 6 H2O2 + 9 Acetyl-CoA + 8 H+ + 8 NADH  (peroxisome)
   Genes: PAS_chr2-2_0267

9697. Fatty acid oxidation (FAO182p_odd_odd_no_4_fwd)
   6 Oxygen + 8 H2O + 8 CoA + 8 NAD+ + Octadecynoyl-CoA → 6 H2O2 + 9 Acetyl-CoA + 8 H+ + 8 NADH  (peroxisome)
   Genes: PAS_chr2-1_0776

9698. fatty-acid--CoA ligase (octadecatrienoate) (FACOAL183p_no_1_fwd)
   CoA + ATP + (9Z,12Z,15Z)-Octadecatrienoic acid → Diphosphate + AMP + (9Z,12Z,15Z)-Octadecatrienoyl-CoA  (peroxisome)
   Genes: PAS_chr4_0352

9699. peroxisomal acyl-CoA thioesterase (C18:3) (PTE183x_no_1_fwd)
   H2O + (9Z,12Z,15Z)-Octadecatrienoyl-CoA → CoA + H+ + (9Z,12Z,15Z)-Octadecatrienoic acid  (peroxisome)
   Genes: PAS_chr2-1_0545

9700. fatty-acid--CoA ligase (octadecatrienoate) (FACOAL183p_no_2_fwd)
   CoA + ATP + (9Z,12Z,15Z)-Octadecatrienoic acid → Diphosphate + AMP + (9Z,12Z,15Z)-Octadecatrienoyl-CoA  (peroxisome)
   Genes: PAS_chr2-1_0545

9701. peroxisomal acyl-CoA thioesterase (C14:1) (PTE141x_no_1_fwd)
   H2O + Tetradecenoyl-CoA → CoA + H+ + tetradecenoate  (peroxisome)
   Genes: PAS_chr2-1_0545